Streptomycin biosynthesis in an organism or community that the file does not name
Subsystem of C4GEM_v3 (hageman/DigiGEM), a genome-scale metabolic model of an organism or community that the file does not name. It holds 6 reactions.

- Inositol 1-phosphate ⇌ D-Glucose 6-phosphate in the cytosol. inositol-3-phosphate synthase isozyme 2 / myo-inositol-1-phosphate synthase 2 / MI-1-P synthase 2 / IPS 2 (EC 5.5.1.4), no gene assigned.
- D-Glucose 1-phosphate ⇌ alpha-D-Glucose 6-phosphate in the cytosol. phosphoglucomutase, cytoplasmic, putative / glucose phosphomutase, putative, no gene assigned.
- D-Glucose 1-phosphate ⇌ alpha-D-Glucose 6-phosphate in the plastid. phosphoglucomutase, cytoplasmic, putative / glucose phosphomutase, putative, no gene assigned.
- H2O + Inositol 1-phosphate ⇌ Orthophosphate + myo-Inositol in the cytosol. inositol-1(or 4)-monophosphatase, putative / inositol monophosphatase, putative / IMPase, putative (EC 3.1.3.25), no gene assigned.
- ATP + alpha-D-Glucose → ADP + alpha-D-Glucose 6-phosphate in the cytosol. hexokinase, putative (EC 2.7.1.2), no gene assigned.
- dTDP-glucose ⇌ 4,6-Dideoxy-4-oxo-dTDP-D-glucose + H2O in the cytosol. NAD-dependent epimerase/dehydratase family protein (EC 4.2.1.46), no gene assigned.